Transport, extracellular in Staphylococcus aureus subsp aureus VC40 (part 2 of 2)
Subsystem of AGORA2 Staphylococcus aureus subsp aureus VC40, a genome-scale metabolic model of Staphylococcus aureus subsp aureus VC40, version 2.01. It holds 199 reactions and 147 genes.

- ATP [cytosol] + Glycyl-L-tyrosine [extracellular space] + H2O [cytosol] => ADP [cytosol] + Glycyl-L-tyrosine [cytosol] + H+ [cytosol] + phosphate [cytosol]. Glycyl-L-tyrosine transport via ABC system, encoded by (SAVC_RS04435 or SAVC_RS04415) or (SAVC_RS04445 or SAVC_RS04405) or (SAVC_RS04430 or SAVC_RS04410) or SAVC_RS12270 or (SAVC_RS04425 or SAVC_RS00960 or SAVC_RS04420). MetaNetX MNXR29611.
- Glycine [extracellular space] + H+ [extracellular space] <=> Glycine [cytosol] + H+ [cytosol]. Glycine Reversible Transport via Proton Symport, encoded by 1028799.3.1531_7.peg. MetaNetX MNXR100368.
- H2O [extracellular space] <=> H2O [cytosol]. H2O Transport via Diffusion, no gene assigned. MetaNetX MNXR98641.
- Hydrogen sulfide [extracellular space] <=> Hydrogen sulfide [cytosol]. h2s transport (diffusion), no gene assigned. MetaNetX MNXR31666.
- ATP [cytosol] + H2O [cytosol] + Protoheme [extracellular space] => ADP [cytosol] + H+ [cytosol] + Protoheme [cytosol] + phosphate [cytosol]. Heme transport via ABC system (EC 3.6.3.41), encoded by SAVC_RS10670 and SAVC_RS10675 and (SAVC_RS00340 or SAVC_RS10680 or SAVC_RS04670). MetaNetX MNXR76153.
- ATP [cytosol] + H2O [cytosol] + Hg2+ [cytosol] => ADP [cytosol] + H+ [cytosol] + Hg2+ [extracellular space] + phosphate [cytosol]. Mercury (Hg+2) ABC transporter, encoded by SAVC_RS12770. MetaNetX MNXR2956.
- L-histidine [cytosol] <=> L-histidine [extracellular space]. Transport of L-Histidine by Y+ Transporter, encoded by 1028799.3.2074_16.peg.
- 4-Amino-5-hydroxymethyl-2-methylpyrimidine [extracellular space] + ATP [cytosol] + H2O [cytosol] => 4-Amino-5-hydroxymethyl-2-methylpyrimidine [cytosol] + ADP [cytosol] + H+ [cytosol] + phosphate [cytosol]. Hydroxymethylpyrimidine transport via ABC, encoded by 1028799.3.903_29.peg.
- H+ [extracellular space] + L-isoleucine [extracellular space] <=> H+ [cytosol] + L-isoleucine [cytosol]. L-isoleucine reversible transport via proton symport, encoded by SAVC_RS00720 or SAVC_RS06720 or SAVC_RS01340. MetaNetX MNXR3095.
- L-isoleucine [extracellular space] + Sodium [extracellular space] => L-isoleucine [cytosol] + Sodium [cytosol]. Transport of L-Isoleucine  via Sodium Symport, encoded by 1028799.3.135_27.peg or 1028799.3.252_27.peg. MetaNetX MNXR100823.
- H+ [extracellular space] + Inosine [extracellular space] <=> H+ [cytosol] + Inosine [cytosol]. Inosine Transport in via Proton Symport, Reversible, encoded by SAVC_RS02415. MetaNetX MNXR100850.
- Lactose [extracellular space] + Phosphoenolpyruvate [cytosol] => Lactose 6-phosphate [cytosol] + Pyruvate [cytosol]. Lactose transport via PEP:Pyr PTS (EC 2.8.3.1), encoded by SAVC_RS10765 or SAVC_RS10770 or SAVC_RS10765. MetaNetX MNXR3198.
- H+ [extracellular space] + L-leucine [extracellular space] <=> H+ [cytosol] + L-leucine [cytosol]. L-leucine reversible transport via proton symport, encoded by SAVC_RS01340 or SAVC_RS06720 or SAVC_RS00720. MetaNetX MNXR3223.
- L-leucine [extracellular space] + Sodium [extracellular space] => L-leucine [cytosol] + Sodium [cytosol]. Transport of L-Leucine via Sodium Symport, encoded by 1028799.3.135_27.peg or 1028799.3.252_27.peg. MetaNetX MNXR101056.
- H+ [extracellular space] + L-lysine [cytosol] => H+ [cytosol] + L-lysine [extracellular space]. L-lysine transport out via proton antiport (cytoplasm to extracellular), encoded by SAVC_RS03935.
- H+ [extracellular space] + L-lactate [extracellular space] <=> H+ [cytosol] + L-lactate [cytosol]. L-Lactate Reversible Transport via Proton Symport, encoded by SAVC_RS11700 or SAVC_RS00315. MetaNetX MNXR101277.
- L-malate [extracellular space] + Sodium [extracellular space] <=> L-malate [cytosol] + Sodium [cytosol]. na1[c]/malate symporter, encoded by SAVC_RS13515. MetaNetX MNXR27594.
- H+ [extracellular space] + L-malate [extracellular space] <=> H+ [cytosol] + L-malate [cytosol]. L-malate reversible transport via proton symport, encoded by SAVC_RS13515. MetaNetX MNXR3409.
- ATP [cytosol] + H2O [cytosol] + Maltohexaose [extracellular space] => ADP [cytosol] + H+ [cytosol] + Maltohexaose [cytosol] + phosphate [cytosol]. maltohexaose transport via ABC system, encoded by SAVC_RS00840 or SAVC_RS00845 or SAVC_RS00830 or SAVC_RS00835. MetaNetX MNXR55687.
- ATP [cytosol] + H2O [cytosol] + maltotriose [extracellular space] => ADP [cytosol] + H+ [cytosol] + maltotriose [cytosol] + phosphate [cytosol]. Maltotriose transport via ABC system (EC 3.6.3), encoded by SAVC_RS00845 and SAVC_RS00830 and SAVC_RS00835 and SAVC_RS00840. MetaNetX MNXR55689.
- ATP [cytosol] + H2O [cytosol] + Maltose [extracellular space] => ADP [cytosol] + H+ [cytosol] + Maltose [cytosol] + phosphate [cytosol]. maltose transport via ABC system (EC 3.6.3.19), encoded by SAVC_RS00830 or SAVC_RS00830 or (SAVC_RS00840 and SAVC_RS00835 and SAVC_RS00845). MetaNetX MNXR3403.
- Maltose [extracellular space] + Phosphoenolpyruvate [cytosol] => Maltose 6-phosphate [cytosol] + Pyruvate [cytosol]. maltose transport via PEP:Pyr PTS, encoded by SAVC_RS00995 and SAVC_RS04910 and unknown gene and SAVC_RS00995. MetaNetX MNXR3404.
- D-Mannose 6-phosphate [extracellular space] + 2 phosphate [cytosol] => D-Mannose 6-phosphate [cytosol] + 2 phosphate [extracellular space]. Mannose-6-phosphate transport via phosphate antiport, encoded by SAVC_RS00870. MetaNetX MNXR3419.
- ATP [cytosol] + H2O [cytosol] + D-Mannose [extracellular space] => ADP [cytosol] + H+ [cytosol] + D-Mannose [cytosol] + phosphate [cytosol]. mannose transport via ABC transporter, no gene assigned.
- D-Mannose [extracellular space] + Phosphoenolpyruvate [cytosol] => D-Mannose 6-phosphate [cytosol] + Pyruvate [cytosol]. D-mannose transport via PEP:Pyr PTS, encoded by SAVC_RS04910 and unknown gene and SAVC_RS13250 and SAVC_RS13250 and SAVC_RS13250. MetaNetX MNXR3429.
- ATP [cytosol] + H2O [cytosol] + L-methionyl-L-alanine [extracellular space] => ADP [cytosol] + H+ [cytosol] + L-methionyl-L-alanine [cytosol] + phosphate [cytosol]. L-methionyl-L-alanine transport via ABC system, encoded by (SAVC_RS04435 or SAVC_RS04415) or (SAVC_RS04405 or SAVC_RS04445) or (SAVC_RS04430 or SAVC_RS04410) or SAVC_RS12270 or (SAVC_RS00960 or SAVC_RS04420 or SAVC_RS04425). MetaNetX MNXR79907.
- ATP [cytosol] + H2O [cytosol] + D-Methionine [extracellular space] => ADP [cytosol] + H+ [cytosol] + D-Methionine [cytosol] + phosphate [cytosol]. D-methionine transport via ABC system, encoded by (SAVC_RS04010 or SAVC_RS02015) and (SAVC_RS04005 or SAVC_RS02010) and unknown gene. MetaNetX MNXR3489.
- ATP [cytosol] + H2O [cytosol] + L-Methionine Sulfoxide [extracellular space] => ADP [cytosol] + H+ [cytosol] + L-Methionine Sulfoxide [cytosol] + phosphate [cytosol]. L-methionine S-oxide transport via ABC system, encoded by (SAVC_RS04010 or SAVC_RS02015) and unknown gene and (SAVC_RS04005 or SAVC_RS02010). MetaNetX MNXR3496.
- ATP [cytosol] + H2O [cytosol] + L-methionine-R-sulfoxide [extracellular space] => ADP [cytosol] + H+ [cytosol] + L-methionine-R-sulfoxide [cytosol] + phosphate [cytosol]. L-methionine R-oxide transport via ABC system, encoded by (SAVC_RS02015 or SAVC_RS04010) and unknown gene and (SAVC_RS04005 or SAVC_RS02010). MetaNetX MNXR27805.
- ATP [cytosol] + H2O [cytosol] + L-methionine [extracellular space] => ADP [cytosol] + H+ [cytosol] + L-methionine [cytosol] + phosphate [cytosol]. L-methionine transport via ABC system, encoded by 1028799.3.2446_28.peg or 1028799.3.2447_27.peg or 1028799.3.2448_26.peg or 1028799.3.377_23.peg or 1028799.3.379_25.peg or 1028799.3.737_23.peg or 1028799.3.739_25.peg or 1028799.3.860_23.peg. MetaNetX MNXR3503.
- H+ [extracellular space] + L-methionine [extracellular space] <=> H+ [cytosol] + L-methionine [cytosol]. L-methionine reversible transport via proton symport, encoded by 1028799.3.2084.peg.
- Menaquinone 8 [cytosol] <=> Menaquinone 8 [extracellular space]. Menaquinone Secretion/ Uptake (Menaquinone 8), no gene assigned.
- D-Mannitol [extracellular space] + Phosphoenolpyruvate [cytosol] => D-Mannitol 1-phosphate [cytosol] + Pyruvate [cytosol]. mannitol transport via PEP:Pyr PTS, encoded by SAVC_RS10530 and SAVC_RS10520 and unknown gene and SAVC_RS10520 and SAVC_RS04910. MetaNetX MNXR38088.
- ATP [cytosol] + H2O [cytosol] + Mn2+ [extracellular space] => ADP [cytosol] + H+ [cytosol] + Mn2+ [cytosol] + phosphate [cytosol]. manganese transport via ABC system (EC 3.6.3.35), encoded by SAVC_RS03015 and SAVC_RS03010 and unknown gene and SAVC_RS03020. MetaNetX MNXR19986.
- Menaquinone 7 [cytosol] => Menaquinone 7 [extracellular space]. Menaquinone 7 secretion, no gene assigned.
- H+ [cytosol] + Nicotinate [cytosol] <=> H+ [extracellular space] + Nicotinate [extracellular space]. Nicotinic acid transport by proton symport reversible, no gene assigned.
- H+ [extracellular space] + Sodium [cytosol] => H+ [cytosol] + Sodium [extracellular space]. sodium transport out via proton antiport, encoded by (SAVC_RS04515 or SAVC_RS12105 or SAVC_RS03005) or (SAVC_RS11345 and (SAVC_RS03005 or SAVC_RS04515 or SAVC_RS12105)).
- H+ [cytosol] + Nicotinamide [cytosol] <=> H+ [extracellular space] + Nicotinamide [extracellular space]. Nicotinamide transport by proton symport reversible, no gene assigned. MetaNetX MNXR29121.
- H+ [extracellular space] + Neoprontosil [extracellular space] <=> H+ [cytosol] + Neoprontosil [cytosol]. Neoprontosil transport via proton symport, no gene assigned.
- Ammonium [extracellular space] <=> Ammonium [cytosol]. Transport of Ammonium ion (EC 3.2.1.18), no gene assigned. MetaNetX MNXR82602.
- ATP [cytosol] + H2O [cytosol] + nickel [extracellular space] => ADP [cytosol] + H+ [cytosol] + nickel [cytosol] + phosphate [cytosol]. nickel transport via ABC system (EC 3.6.3.24), encoded by SAVC_RS13530. MetaNetX MNXR19978.
- H+ [extracellular space] + Nitrate [extracellular space] => H+ [cytosol] + Nitrate [cytosol]. nitrate transport in via proton symport, encoded by SAVC_RS11810. MetaNetX MNXR3846.
- Nitrite [cytosol] + Nitrate [extracellular space] => Nitrite [extracellular space] + Nitrate [cytosol]. nitrate transport in via nitrite antiport, encoded by 1028799.3.2149_9.peg.
- O2 [extracellular space] => O2 [cytosol]. O2 transport in via diffusion, no gene assigned.
- H+ [extracellular space] + Olsalazine [extracellular space] <=> H+ [cytosol] + Olsalazine [cytosol]. Olsalazine transport via proton symport, no gene assigned.
- ATP [cytosol] + H2O [cytosol] + Lead [cytosol] => ADP [cytosol] + H+ [cytosol] + Lead [extracellular space] + phosphate [cytosol]. Lead (Pb+2) ABC transporter, encoded by SAVC_RS12770. MetaNetX MNXR94339.
- Pimelate [extracellular space] <=> Pimelate [cytosol]. pimelate transport via diffusion, reversible, no gene assigned.
- ATP [cytosol] + H2O [cytosol] + phosphate [extracellular space] => ADP [cytosol] + H+ [cytosol] + 2 phosphate [cytosol]. phosphate transport via ABC system (EC 3.6.3.27), encoded by SAVC_RS06615 and SAVC_RS06610 and SAVC_RS06600 and SAVC_RS06605. MetaNetX MNXR4293.
- H+ [extracellular space] + phosphate [extracellular space] => H+ [cytosol] + phosphate [cytosol]. PIt6b irreversible, encoded by SAVC_RS03180.
- 3 Sodium [extracellular space] + phosphate [extracellular space] => 3 Sodium [cytosol] + phosphate [cytosol]. PIt7ir, encoded by SAVC_RS00290.
- Sodium [extracellular space] + (R)-Pantothenate [extracellular space] => Sodium [cytosol] + (R)-Pantothenate [cytosol]. Pantothenate sodium symporter, encoded by 1028799.3.1742_1.peg. MetaNetX MNXR103054.
- H+ [cytosol] + Diphosphate [cytosol] => H+ [extracellular space] + Diphosphate [extracellular space]. Diphosphate export via proton symport, encoded by SAVC_RS03180. MetaNetX MNXR29077.
- H+ [extracellular space] + Prontosil [extracellular space] <=> H+ [cytosol] + Prontosil [cytosol]. Prontosil transport via proton symport, no gene assigned.
- L-proline [extracellular space] <=> L-proline [cytosol]. Transport of Proline via Pat4, encoded by SAVC_RS02675. MetaNetX MNXR4457.
- H+ [extracellular space] + L-proline [extracellular space] => H+ [cytosol] + L-proline [cytosol]. L proline transport in via proton symport, encoded by SAVC_RS02675.
- Sodium [extracellular space] + L-proline [extracellular space] => Sodium [cytosol] + L-proline [cytosol]. Na+/Proline-L Symporter, encoded by SAVC_RS09540. MetaNetX MNXR103197.
- ATP [cytosol] + H2O [cytosol] + Putrescine [extracellular space] => ADP [cytosol] + H+ [cytosol] + phosphate [cytosol] + Putrescine [cytosol]. Putrescine-ABC transport (EC 3.6.3.31), encoded by unknown genes and SAVC_RS05005 and unknown gene and SAVC_RS05000 and SAVC_RS05010 and SAVC_RS04995. MetaNetX MNXR29076.
- H+ [extracellular space] + Riboflavin [extracellular space] <=> H+ [cytosol] + Riboflavin [cytosol]. riboflavin transport in via proton symport reversible, encoded by SAVC_RS07145. MetaNetX MNXR4624.
- Phosphoenolpyruvate [cytosol] + Salicin [extracellular space] => Pyruvate [cytosol] + Salicin 6-phosphate [cytosol]. salicin transport via PEP:Pyr PTS, encoded by unknown genes and SAVC_RS04910 and unknown gene. MetaNetX MNXR55898.
- H+ [extracellular space] + Sulfanilamide [extracellular space] <=> H+ [cytosol] + Sulfanilamide [cytosol]. Sulfanilamide transport via proton symport, no gene assigned.
- Phosphoenolpyruvate [cytosol] + D-glucitol [extracellular space] => Pyruvate [cytosol] + D-Sorbitol 6-phosphate [cytosol]. D sorbitol transport via PEPPyr PTS, encoded by unknown genes and SAVC_RS04910 and unknown genes. MetaNetX MNXR4785.
- H+ [extracellular space] + L-serine [extracellular space] <=> H+ [cytosol] + L-serine [cytosol]. L-serine reversible transport via proton symport, encoded by SAVC_RS12100 or SAVC_RS08200. MetaNetX MNXR104352.
- ATP [cytosol] + H2O [cytosol] + Siroheme [extracellular space] => ADP [cytosol] + H+ [cytosol] + phosphate [cytosol] + Siroheme [cytosol]. Siroheme transport via ABC system, no gene assigned.
- H+ [extracellular space] + sulfate [extracellular space] <=> H+ [cytosol] + sulfate [cytosol]. sulfate transport in via proton symport, no gene assigned. MetaNetX MNXR4870.
- ATP [cytosol] + H2O [cytosol] + Spermidine [extracellular space] => ADP [cytosol] + H+ [cytosol] + phosphate [cytosol] + Spermidine [cytosol]. spermidine transport via ABC system (EC 3.6.3.31), encoded by unknown genes and SAVC_RS05005 and unknown gene and SAVC_RS05010 and SAVC_RS05000 and SAVC_RS04995. MetaNetX MNXR29075.
- H+ [extracellular space] + Sulfasalazine [extracellular space] <=> H+ [cytosol] + Sulfasalazine [cytosol]. Sulfasalazine transport via proton symport, no gene assigned.
- H+ [extracellular space] + Succinate [extracellular space] <=> H+ [cytosol] + Succinate [cytosol]. succinate transport via proton symport, no gene assigned. MetaNetX MNXR4949.
- Phosphoenolpyruvate [cytosol] + Sucrose [extracellular space] => Pyruvate [cytosol] + Sucrose 6-phosphate [cytosol]. sucrose transport via PEP:Pyr PTS (EC 2.7.1.69), encoded by SAVC_RS11765 and SAVC_RS04910 and unknown gene and SAVC_RS11765. MetaNetX MNXR4963.
- H+ [extracellular space] + Sulfapyridine [extracellular space] <=> H+ [cytosol] + Sulfapyridine [cytosol]. Sulfapyridine transport via proton symport, no gene assigned.
- H+ [extracellular space] + 1,2,4-Triaminobenzene [extracellular space] <=> H+ [cytosol] + 1,2,4-Triaminobenzene [cytosol]. 1 2 4-Triaminobenzene transport via proton symport, no gene assigned.
- H+ [extracellular space] + Thymidine [extracellular space] <=> H+ [cytosol] + Thymidine [cytosol]. Thymidine Transport in via Proton Symport Reversible, encoded by SAVC_RS02415. MetaNetX MNXR5042.
- Sodium [extracellular space] + Thymidine [extracellular space] => Sodium [cytosol] + Thymidine [cytosol]. Thymidine Transport in via Sodium Symport, encoded by SAVC_RS01380. MetaNetX MNXR104819.
- ATP [cytosol] + H2O [cytosol] + Thiamin [extracellular space] => ADP [cytosol] + H+ [cytosol] + phosphate [cytosol] + Thiamin [cytosol]. thiamine transport via ABC system, encoded by unknown gene and SAVC_RS04870 and SAVC_RS04865. MetaNetX MNXR5051.
- H+ [extracellular space] + Trimethylamine N-oxide [extracellular space] <=> H+ [cytosol] + Trimethylamine N-oxide [cytosol]. Trimethylamine N-oxide transport via proton symport, reversible, no gene assigned.
- H+ [extracellular space] + trimethylamine [extracellular space] <=> H+ [cytosol] + trimethylamine [cytosol]. Trimethylamine transport via proton symport, reversible, no gene assigned.
- Phosphoenolpyruvate [cytosol] + Trehalose [extracellular space] => Pyruvate [cytosol] + alpha,alpha-Trehalose 6-phosphate [cytosol]. trehalose transport via PEP:Pyr PTS (EC 2.7.1.69), encoded by SAVC_RS04910 and unknown gene and SAVC_RS02070 and SAVC_RS02070. MetaNetX MNXR5126.
- H+ [extracellular space] + uracil [extracellular space] => H+ [cytosol] + uracil [cytosol]. uracil transport in via proton symport, encoded by SAVC_RS05540.
- Urea [extracellular space] <=> Urea [cytosol]. Urea Transport via Facilitate Diffusion, encoded by SAVC_RS11270. MetaNetX MNXR105156.
- H+ [extracellular space] + Uridine [extracellular space] <=> H+ [cytosol] + Uridine [cytosol]. Uridine Transport in via Proton Symport Reversible, encoded by SAVC_RS02415. MetaNetX MNXR5310.
- Sodium [extracellular space] + Uridine [extracellular space] => Sodium [cytosol] + Uridine [cytosol]. Uridine Transport in via Sodium Symport, encoded by SAVC_RS01380. MetaNetX MNXR105167.
- H+ [extracellular space] + L-valine [extracellular space] <=> H+ [cytosol] + L-valine [cytosol]. L-valine reversible transport via proton symport, encoded by SAVC_RS06720 or SAVC_RS00720 or SAVC_RS01340. MetaNetX MNXR5323.
- Sodium [extracellular space] + L-valine [extracellular space] => Sodium [cytosol] + L-valine [cytosol]. L-Valine Transport in via Sodium Symport, encoded by 1028799.3.135_27.peg or 1028799.3.252_27.peg. MetaNetX MNXR105189.
- H+ [extracellular space] + Xanthine [extracellular space] => H+ [cytosol] + Xanthine [cytosol]. xanthine transport in via proton symport, encoded by 1028799.3.334.peg.
- ATP [cytosol] + H2O [cytosol] + Zinc [extracellular space] => ADP [cytosol] + H+ [cytosol] + phosphate [cytosol] + Zinc [cytosol]. zinc transport via ABC system (EC 3.6.3.5), encoded by SAVC_RS07515 and SAVC_RS07510 and unknown gene. MetaNetX MNXR5385.
- L-glutamate [extracellular space] + Sodium [extracellular space] => L-glutamate [cytosol] + Sodium [cytosol]. Major Facilitator (Mfs) Tcdb:2.A.18.6.3, encoded by SAVC_RS11580.
- formaldehyde [extracellular space] <=> formaldehyde [cytosol]. Free Diffusion, no gene assigned. MetaNetX MNXR99238.
- Chloride [extracellular space] <=> Chloride [cytosol]. Major Facilitator(MFS) TCDB:2.A.1.14.6, no gene assigned. MetaNetX MNXR1218.
- 7-Aminoclonazepam [extracellular space] <=> 7-Aminoclonazepam [cytosol]. 7-Aminoclonazepam transport, reversible, hypothetical reaction, no gene assigned.
- 7-Amino Nitrozepam [extracellular space] <=> 7-Amino Nitrozepam [cytosol]. 7-Amino Nitrozepam transport, reversible, hypothetical reaction, no gene assigned.
- Chloramphenicol [extracellular space] <=> Chloramphenicol [cytosol]. Chloramphenicol transport, reversible, hypothetical reaction, no gene assigned.
- Clonazepam [extracellular space] <=> Clonazepam [cytosol]. Clonazepam transport, reversible, hypothetical reaction, no gene assigned.
- Nitrosochloramphenicol [extracellular space] <=> Nitrosochloramphenicol [cytosol]. Nitrosochloramphenicol transport, reversible, hypothetical reaction, no gene assigned.
- Nitrazepam, Benzalin, Neozepam [extracellular space] <=> Nitrazepam, Benzalin, Neozepam [cytosol]. Nitrazepam transport, reversible, hypothetical reaction, no gene assigned.
- Adenosylcobalamin [extracellular space] + ATP [cytosol] + H2O [cytosol] => Adenosylcobalamin [cytosol] + ADP [cytosol] + H+ [cytosol] + phosphate [cytosol]. Adenosylcobalamin transport via ABC system, encoded by 1028799.3.1934_55.peg or 1028799.3.535_55.peg. MetaNetX MNXR79875.
- Adenosylcobalamin [cytosol] => Adenosylcobalamin [extracellular space]. Release of B12 by SIMPle Diffusion, no gene assigned.
- ATP [cytosol] + Cob(I)alamin [extracellular space] + H2O [cytosol] => ADP [cytosol] + Cob(I)alamin [cytosol] + H+ [cytosol] + phosphate [cytosol]. Cob(1)alamin transport via ABC system (EC 3.6.3.33), no gene assigned. MetaNetX MNXR81871.
- Cob(I)alamin [cytosol] => Cob(I)alamin [extracellular space]. Cobalamin secretion, no gene assigned.
- ATP [cytosol] + Cu2+ [extracellular space] + H2O [cytosol] => ADP [cytosol] + Cu2+ [cytosol] + H+ [cytosol] + phosphate [cytosol]. Copper transport via ABC system (EC 3.6.3.4), encoded by SAVC_RS12770. MetaNetX MNXR19990.
- ATP [cytosol] + Cu2+ [cytosol] + H2O [cytosol] => ADP [cytosol] + Cu2+ [extracellular space] + H+ [cytosol] + phosphate [cytosol]. Copper export via ATPase (EC 3.6.3, 3.6.3.4), encoded by SAVC_RS12770. MetaNetX MNXR19990.
- ATP [cytosol] + H2O [cytosol] + potassium [extracellular space] => ADP [cytosol] + H+ [extracellular space] + potassium [cytosol] + phosphate [cytosol]. H+/K+ Gastric/Non-Gastric P-ATPase And ABC ATPase (EC 3.6.3.10, 3.6.3.12), encoded by SAVC_RS10095 or SAVC_RS10100 or SAVC_RS10090. MetaNetX MNXR100657.
- potassium [extracellular space] <=> potassium [cytosol]. potassium transport via uniport reversible (facilitated diffusion), no gene assigned. MetaNetX MNXR3189.
- H+ [extracellular space] + potassium [cytosol] => H+ [cytosol] + potassium [extracellular space]. potassium proton antiporter irreversible, encoded by SAVC_RS04930.
- potassium [cytosol] + Ammonium [extracellular space] => potassium [extracellular space] + Ammonium [cytosol]. ammonium transport out via K+ antiport, encoded by SAVC_RS09880. MetaNetX MNXR83450.
- ATP [cytosol] + H2O [cytosol] + magnesium [extracellular space] => ADP [cytosol] + H+ [cytosol] + magnesium [cytosol] + phosphate [cytosol]. magnesium transport via ABC system (EC 3.6.3.2), no gene assigned. MetaNetX MNXR3513.
- magnesium [cytosol] <=> magnesium [extracellular space]. magnesium transport in/out via permease (no H+), encoded by SAVC_RS11590 or SAVC_RS11760. MetaNetX MNXR3516.
- ATP [cytosol] + H2O [cytosol] + D-ribose [cytosol] => ADP [cytosol] + H+ [cytosol] + phosphate [cytosol] + D-ribose [extracellular space]. D-ribose transport out via ABC system, encoded by unknown genes and SAVC_RS01145 and unknown gene. MetaNetX MNXR69860.
- ATP [cytosol] + H2O [cytosol] + D-ribose [extracellular space] => ADP [cytosol] + H+ [cytosol] + phosphate [cytosol] + D-ribose [cytosol]. D-ribose transport via ABC system (EC 3.6.3.17), encoded by (unknown gene and SAVC_RS01145 and unknown genes or SAVC_RS01150. MetaNetX MNXR69860.